EMBL GEMs Clostridium colicanis DSM 13634: Threonine and Lysine Metabolism
Organism: Clostridium colicanis DSM 13634
13 reactions and 19 genes.
The model file names no subsystems; reactions are grouped by the subsystem or pathway that their identifiers have in BiGG, VMH, KEGG or MetaCyc, so a group may be only a fragment of its pathway.

1. Aspartate kinase, EC 2.7.2.4
   L-Aspartate + ATP <=> 4-Phospho-L-aspartate + ADP  (cytosol)
   Genes: WP_061857442.1 or WP_061858124.1

2. Aspartate-semialdehyde dehydrogenase, EC 1.2.1.11
   L-Aspartate 4-semialdehyde + Nicotinamide adenine dinucleotide phosphate + Phosphate <=> 4-Phospho-L-aspartate + H+ + Nicotinamide adenine dinucleotide phosphate - reduced  (cytosol)
   Genes: WP_061857088.1

3. Homoserine dehydrogenase (NADPH), EC 1.1.1.3
   L-Homoserine + Nicotinamide adenine dinucleotide phosphate <=> L-Aspartate 4-semialdehyde + H+ + Nicotinamide adenine dinucleotide phosphate - reduced  (cytosol)
   Genes: WP_061858178.1

4. Dihydrodipicolinate synthase
   L-Aspartate 4-semialdehyde + Pyruvate => 2,3-Dihydrodipicolinate + H+ + 2 H2O  (cytosol)
   Genes: WP_061857089.1 or WP_061858951.1

5. Dihydrodipicolinate reductase (NADPH), EC 1.3.1.26
   2,3-Dihydrodipicolinate + H+ + Nicotinamide adenine dinucleotide phosphate - reduced => Nicotinamide adenine dinucleotide phosphate + 2,3,4,5-Tetrahydrodipicolinate  (cytosol)
   Genes: WP_061857090.1

6. Tetrahydrodipicolinate succinylase, EC 2.3.1.117
   H2O + Succinyl-CoA + 2,3,4,5-Tetrahydrodipicolinate => Coenzyme A + N-Succinyl-2-L-amino-6-oxoheptanedioate  (cytosol)
   Genes: WP_061857050.1 or WP_061857097.1

7. Succinyldiaminopimelate transaminase, EC 2.6.1.17
   2-Oxoglutarate + N-Succinyl-LL-2,6-diaminoheptanedioate <=> L-Glutamate + N-Succinyl-2-L-amino-6-oxoheptanedioate  (cytosol)
   Genes: WP_061857511.1

8. Homoserine kinase, EC 2.7.1.39
   ATP + L-Homoserine => ADP + H+ + O-Phospho-L-homoserine  (cytosol)
   Genes: WP_061858180.1

9. Threonine synthase, EC 4.2.3.1
   H2O + O-Phospho-L-homoserine => Phosphate + L-Threonine  (cytosol)
   Genes: WP_061858179.1

10. Succinyl-diaminopimelate desuccinylase, EC 3.5.1.18
   H2O + N-Succinyl-LL-2,6-diaminoheptanedioate => LL-2,6-Diaminoheptanedioate + Succinate  (cytosol)
   Genes: WP_061857230.1 or WP_061858225.1 or WP_061858357.1

11. Diaminopimelate epimerase, EC 5.1.1.7
   LL-2,6-Diaminoheptanedioate <=> Meso-2,6-Diaminoheptanedioate  (cytosol)
   Genes: WP_061857367.1

12. Diaminopimelate decarboxylase, EC 4.1.1.20
   Meso-2,6-Diaminoheptanedioate + H+ => CO2 + L-Lysine  (cytosol)
   Genes: WP_061858123.1

13. Lysine decarboxylase, EC 4.1.1.18
   H+ + L-Lysine => 1,5-Diaminopentane + CO2  (cytosol)
   Genes: WP_061857820.1 or WP_061858531.1

Genes: WP_061857088.1, WP_061857442.1, WP_061858124.1, WP_061858123.1, WP_061857367.1, WP_061857090.1, WP_061857089.1, WP_061858951.1, WP_061858178.1, WP_061858180.1, WP_061857820.1, WP_061858531.1, WP_061857230.1, WP_061858225.1, WP_061858357.1, WP_061857511.1, WP_061857050.1, WP_061857097.1, WP_061858179.1